A KEGG organism pathway
Organism: Staphylococcus aureus subsp. aureus ST228/10497 (MRSA) (Prokaryotes > Bacteria > Bacilli > Staphylococcus)
Projected from a reference pathway through KEGG orthologs, so not all of it need apply to this organism.

[Reaction sequence 1]
(1) 3-Methyl-2-oxobutanoic acid + Acetyl-CoA => alpha-Isopropylmalate. alpha-Isopropylmalate + CoA <=> Acetyl-CoA + 3-Methyl-2-oxobutanoic acid + H2O (R01213, EC 2.3.3.13). Catalysed by 2-isopropylmalate synthase: SAI2T2_1006870, leuA (SAI2T2_1015120).
(2) alpha-Isopropylmalate <=> (2R,3S)-3-Isopropylmalate. alpha-Isopropylmalate <=> 2-Isopropylmaleate + H2O (R03968, EC 4.2.1.33). Catalysed by 3-isopropylmalate/(R)-2-methylmalate dehydratase large subunit: leuC (SAI2T2_1015140); 3-isopropylmalate/(R)-2-methylmalate dehydratase small subunit: leuD (SAI2T2_1015150). Then: (2R,3S)-3-Isopropylmalate <=> 2-Isopropylmaleate + H2O (R04001, EC 4.2.1.33). Catalysed by 3-isopropylmalate/(R)-2-methylmalate dehydratase large subunit: leuC; 3-isopropylmalate/(R)-2-methylmalate dehydratase small subunit: leuD.
(3) (2R,3S)-3-Isopropylmalate => 4-Methyl-2-oxopentanoate. (2R,3S)-3-Isopropylmalate + NAD+ <=> (2S)-2-Isopropyl-3-oxosuccinate + NADH + H+ (R04426, EC 1.1.1.85). Catalysed by 3-isopropylmalate dehydrogenase: SAI2T2_1015130. Then: 4-Methyl-2-oxopentanoate + CO2 <=> (2S)-2-Isopropyl-3-oxosuccinate (R01652). Non-enzymatic.

[Reaction sequence 2]
(1) Pyruvate => (S)-2-Acetolactate. (S)-2-Acetolactate + CO2 <=> 2 Pyruvate (R00226, EC 2.2.1.6). Catalysed by acetolactate synthase I/II/III large subunit: ilvB (SAI2T2_1015100), SAI2T2_1016440.
(2) (S)-2-Acetolactate <=> 3-Hydroxy-3-methyl-2-oxobutanoic acid (R05071, EC 1.1.1.86). Catalysed by ketol-acid reductoisomerase: ilvC (SAI2T2_1015110).
(3) 3-Hydroxy-3-methyl-2-oxobutanoic acid <=> (R)-2,3-Dihydroxy-3-methylbutanoate. (R)-2,3-Dihydroxy-3-methylbutanoate + NADP+ <=> 3-Hydroxy-3-methyl-2-oxobutanoic acid + NADPH + H+ (R04440, EC 1.1.1.86). Catalysed by ketol-acid reductoisomerase: ilvC.
Alternative to steps 2-3: (S)-2-Acetolactate => (R)-2,3-Dihydroxy-3-methylbutanoate. (R)-2,3-Dihydroxy-3-methylbutanoate + NADP+ <=> (S)-2-Acetolactate + NADPH + H+ (R04439, EC 1.1.1.86). Catalysed by ketol-acid reductoisomerase: ilvC.
(4) (R)-2,3-Dihydroxy-3-methylbutanoate => 3-Methyl-2-oxobutanoic acid. (R)-2,3-Dihydroxy-3-methylbutanoate <=> 3-Methyl-2-oxobutanoic acid + H2O (R04441, EC 4.2.1.9). Catalysed by dihydroxy-acid dehydratase: ilvD (SAI2T2_1015090).
(5) 3-Methyl-2-oxobutanoic acid => L-Valine. L-Valine + 2-Oxoglutarate <=> 3-Methyl-2-oxobutanoic acid + L-Glutamate (R01214, EC 2.6.1.42). Catalysed by branched-chain amino acid aminotransferase: ilvE (SAI2T2_1004250).
(6) New starting compound: 2-Oxobutanoate => (S)-2-Aceto-2-hydroxybutanoate. Pyruvate + 2-Oxobutanoate <=> (S)-2-Aceto-2-hydroxybutanoate + CO2 (R08648, EC 2.2.1.6). Catalysed by acetolactate synthase I/II/III large subunit: ilvB, SAI2T2_1016440.
(7) (S)-2-Aceto-2-hydroxybutanoate <=> (R)-3-Hydroxy-3-methyl-2-oxopentanoate (R05069, EC 1.1.1.86). Catalysed by ketol-acid reductoisomerase: ilvC.
(8) (R)-3-Hydroxy-3-methyl-2-oxopentanoate <=> (R)-2,3-Dihydroxy-3-methylpentanoate. (R)-2,3-Dihydroxy-3-methylpentanoate + NADP+ <=> (R)-3-Hydroxy-3-methyl-2-oxopentanoate + NADPH + H+ (R05068, EC 1.1.1.86). Catalysed by ketol-acid reductoisomerase: ilvC.
(9) (R)-2,3-Dihydroxy-3-methylpentanoate => (S)-3-Methyl-2-oxopentanoic acid. (R)-2,3-Dihydroxy-3-methylpentanoate <=> (S)-3-Methyl-2-oxopentanoic acid + H2O (R05070, EC 4.2.1.9). Catalysed by dihydroxy-acid dehydratase: ilvD.
(10) (S)-3-Methyl-2-oxopentanoic acid => L-Isoleucine. L-Isoleucine + 2-Oxoglutarate <=> (S)-3-Methyl-2-oxopentanoic acid + L-Glutamate (R02199, EC 2.6.1.42). Catalysed by branched-chain amino acid aminotransferase: ilvE.

[Reaction sequence 3 (genes listed for only part of it)]
(1) Pyruvate => (R)-2-Methylmalate. Reaction R07399. No gene is listed for this step.
(2) (R)-2-Methylmalate => 2-Methylmaleate. (R)-2-Methylmalate <=> 2-Methylmaleate + H2O (R03896, EC 4.2.1.35). Catalysed by 3-isopropylmalate/(R)-2-methylmalate dehydratase large subunit: leuC; 3-isopropylmalate/(R)-2-methylmalate dehydratase small subunit: leuD.
(3) 2-Methylmaleate => D-erythro-3-Methylmalate. 2-Methylmaleate + H2O <=> D-erythro-3-Methylmalate (R03898, EC 4.2.1.35). Catalysed by 3-isopropylmalate/(R)-2-methylmalate dehydratase large subunit: leuC; 3-isopropylmalate/(R)-2-methylmalate dehydratase small subunit: leuD.
(4) D-erythro-3-Methylmalate => 2-Oxobutanoate. 2-Oxobutanoate + CO2 + NADH + H+ <=> D-erythro-3-Methylmalate + NAD+ (R00994, EC 1.1.1.85). Catalysed by 3-isopropylmalate dehydrogenase: SAI2T2_1015130.

[Further reactions]
L-Threonine => 2-Oxobutanoate. L-Threonine <=> 2-Oxobutanoate + Ammonia (R00996, EC 4.3.1.19). Catalysed by threonine dehydratase: SAI2T2_1010400, SAI2T2_1015160.
L-Leucine <=> 4-Methyl-2-oxopentanoate. L-Leucine + 2-Oxoglutarate <=> 4-Methyl-2-oxopentanoate + L-Glutamate (R01090, EC 2.6.1.42). Catalysed by branched-chain amino acid aminotransferase: ilvE.

This pathway is Valine, leucine and isoleucine biosynthesis - Staphylococcus aureus subsp. aureus ST228/10497 (MRSA).
KEGG pathway sauj00290
Class: Metabolism > Amino acid metabolism

[Modules complete in this genome]
Leucine biosynthesis, 2-oxoisovalerate => 2-oxoisocaproate (M00432)
